# Biosynthesis of secondary metabolites - Marinomonas primoryensis (part 1 of 3)
KEGG pathway mpri01110
Organism: Marinomonas primoryensis (Prokaryotes > Bacteria > other Gammaproteobacteria > Marinomonas)
Derived from the reference map by orthology, which does not show that the pathway is active here.
Class: Pathway map

Heme biosynthesis, plants and bacteria, glutamate => heme (module M00121, complete in this genome):
1. L-Glutamate <=> L-Glutamyl-tRNA(Glu). tRNA(Glu) + L-Glutamate + ATP <=> L-Glutamyl-tRNA(Glu) + Diphosphate + AMP (R05578, EC 6.1.1.17). Catalysed by glutamyl-tRNA synthetase: gltX (MP3633_1328).
2. L-Glutamyl-tRNA(Glu) <=> (S)-4-Amino-5-oxopentanoate. L-Glutamyl-tRNA(Glu) + NADPH + H+ <=> (S)-4-Amino-5-oxopentanoate + tRNA(Glu) + NADP+ (R04109, EC 1.2.1.70). Catalysed by glutamyl-tRNA reductase: hemA (MP3633_2967).
3. (S)-4-Amino-5-oxopentanoate <=> 5-Aminolevulinate. 5-Aminolevulinate <=> (S)-4-Amino-5-oxopentanoate (R02272, EC 5.4.3.8). Catalysed by glutamate-1-semialdehyde 2,1-aminomutase: hemL (MP3633_2715).
4. 5-Aminolevulinate <=> Porphobilinogen. 2 5-Aminolevulinate <=> Porphobilinogen + 2 H2O (R00036, EC 4.2.1.24). Catalysed by porphobilinogen synthase: MP3633_0398.
5. Porphobilinogen <=> Hydroxymethylbilane. 4 Porphobilinogen + H2O <=> Hydroxymethylbilane + 4 Ammonia (R00084, EC 2.5.1.61). Catalysed by hydroxymethylbilane synthase: hemC (MP3633_2957).
6. Hydroxymethylbilane <=> Uroporphyrinogen III. Hydroxymethylbilane <=> Uroporphyrinogen III + H2O (R03165, EC 4.2.1.75). Catalysed by uroporphyrinogen-III synthase: hemD (MP3633_2958).
7. Uroporphyrinogen III <=> Coproporphyrinogen III. Uroporphyrinogen III <=> Coproporphyrinogen III + 4 CO2 (R03197, EC 4.1.1.37). Catalysed by uroporphyrinogen decarboxylase: hemE (MP3633_2895).
8. Coproporphyrinogen III <=> Protoporphyrinogen IX. Coproporphyrinogen III + Oxygen <=> Protoporphyrinogen IX + 2 CO2 + 2 H2O (R03220, EC 1.3.3.3). Catalysed by coproporphyrinogen III oxidase: MP3633_0065. Alternatively: Coproporphyrinogen III + 2 S-Adenosyl-L-methionine <=> Protoporphyrinogen IX + 2 CO2 + 2 L-Methionine + 2 5'-Deoxyadenosine (R06895, EC 1.3.98.3). Catalysed by oxygen-independent coproporphyrinogen III oxidase: MP3633_2013.
9. Protoporphyrinogen IX <=> Protoporphyrin. Protoporphyrinogen IX + 3 Quinone <=> Protoporphyrin + 3 Hydroquinone (R09489, EC 1.3.5.3). Catalysed by menaquinone-dependent protoporphyrinogen oxidase: MP3633_2557.
10. Protoporphyrin <=> Heme. Protoporphyrin + Fe2+ <=> Heme + 2 H+ (R00310, EC 4.98.1.1). Catalysed by protoporphyrin/coproporphyrin ferrochelatase: MP3633_1994.

Valine/isoleucine biosynthesis, pyruvate => valine / 2-oxobutanoate => isoleucine (module M00019, complete in this genome):
1. Pyruvate <=> (S)-2-Acetolactate. (S)-2-Acetolactate + CO2 <=> 2 Pyruvate (R00226, EC 2.2.1.6). Catalysed by acetolactate synthase I/II/III large subunit: MP3633_2725; acetolactate synthase I/III small subunit: MP3633_2724.
2. (S)-2-Acetolactate <=> 3-Hydroxy-3-methyl-2-oxobutanoic acid (R05071, EC 1.1.1.86). Catalysed by ketol-acid reductoisomerase: MP3633_0526.
3. 3-Hydroxy-3-methyl-2-oxobutanoic acid <=> (R)-2,3-Dihydroxy-3-methylbutanoate. (R)-2,3-Dihydroxy-3-methylbutanoate + NADP+ <=> 3-Hydroxy-3-methyl-2-oxobutanoic acid + NADPH + H+ (R04440, EC 1.1.1.86). Catalysed by ketol-acid reductoisomerase: MP3633_0526.
  Alternative to steps 2-3: (S)-2-Acetolactate => (R)-2,3-Dihydroxy-3-methylbutanoate. (R)-2,3-Dihydroxy-3-methylbutanoate + NADP+ <=> (S)-2-Acetolactate + NADPH + H+ (R04439, EC 1.1.1.86). Catalysed by ketol-acid reductoisomerase: MP3633_0526.
4. (R)-2,3-Dihydroxy-3-methylbutanoate <=> 3-Methyl-2-oxobutanoic acid. (R)-2,3-Dihydroxy-3-methylbutanoate <=> 3-Methyl-2-oxobutanoic acid + H2O (R04441, EC 4.2.1.9). Catalysed by dihydroxy-acid dehydratase: MP3633_3007.
5. 3-Methyl-2-oxobutanoic acid <=> L-Valine. L-Valine + 2-Oxoglutarate <=> 3-Methyl-2-oxobutanoic acid + L-Glutamate (R01214, EC 2.6.1.42). Catalysed by branched-chain amino acid aminotransferase: MP3633_2488.
6. New starting compound: 2-Oxobutanoate <=> (S)-2-Aceto-2-hydroxybutanoate. Pyruvate + 2-Oxobutanoate <=> (S)-2-Aceto-2-hydroxybutanoate + CO2 (R08648, EC 2.2.1.6). Catalysed by acetolactate synthase I/II/III large subunit: MP3633_2725; acetolactate synthase I/III small subunit: MP3633_2724.
7. (S)-2-Aceto-2-hydroxybutanoate <=> (R)-3-Hydroxy-3-methyl-2-oxopentanoate (R05069, EC 1.1.1.86). Catalysed by ketol-acid reductoisomerase: MP3633_0526.
8. (R)-3-Hydroxy-3-methyl-2-oxopentanoate <=> (R)-2,3-Dihydroxy-3-methylpentanoate. (R)-2,3-Dihydroxy-3-methylpentanoate + NADP+ <=> (R)-3-Hydroxy-3-methyl-2-oxopentanoate + NADPH + H+ (R05068, EC 1.1.1.86). Catalysed by ketol-acid reductoisomerase: MP3633_0526.
9. (R)-2,3-Dihydroxy-3-methylpentanoate <=> (S)-3-Methyl-2-oxopentanoic acid. (R)-2,3-Dihydroxy-3-methylpentanoate <=> (S)-3-Methyl-2-oxopentanoic acid + H2O (R05070, EC 4.2.1.9). Catalysed by dihydroxy-acid dehydratase: MP3633_3007.
10. (S)-3-Methyl-2-oxopentanoic acid <=> L-Isoleucine. L-Isoleucine + 2-Oxoglutarate <=> (S)-3-Methyl-2-oxopentanoic acid + L-Glutamate (R02199, EC 2.6.1.42). Catalysed by branched-chain amino acid aminotransferase: MP3633_2488.

Histidine biosynthesis, PRPP => histidine (module M00026, complete in this genome):
1. 5-Phospho-alpha-D-ribose 1-diphosphate <=> 1-(5-Phospho-D-ribosyl)-ATP. 1-(5-Phospho-D-ribosyl)-ATP + Diphosphate <=> ATP + 5-Phospho-alpha-D-ribose 1-diphosphate (R01071, EC 2.4.2.17). Catalysed by ATP phosphoribosyltransferase: MP3633_1754; ATP phosphoribosyltransferase regulatory subunit: MP3633_1551.
2. 1-(5-Phospho-D-ribosyl)-ATP <=> Phosphoribosyl-AMP. 1-(5-Phospho-D-ribosyl)-ATP + H2O <=> Phosphoribosyl-AMP + Diphosphate (R04035, EC 3.6.1.31). Catalysed by phosphoribosyl-ATP pyrophosphohydrolase: MP3633_3281.
3. Phosphoribosyl-AMP <=> 5-(5-Phospho-D-ribosylaminoformimino)-1-(5-phosphoribosyl)-imidazole-4-carboxamide. Phosphoribosyl-AMP + H2O <=> 5-(5-Phospho-D-ribosylaminoformimino)-1-(5-phosphoribosyl)-imidazole-4-carboxamide (R04037, EC 3.5.4.19). Catalysed by phosphoribosyl-AMP cyclohydrolase: MP3633_2218.
4. 5-(5-Phospho-D-ribosylaminoformimino)-1-(5-phosphoribosyl)-imidazole-4-carboxamide <=> N-(5'-Phospho-D-1'-ribulosylformimino)-5-amino-1-(5''-phospho-D-ribosyl)-4-imidazolecarboxamide (R04640, EC 5.3.1.16). Catalysed by phosphoribosylformimino-5-aminoimidazole carboxamide ribotide isomerase: hisA (MP3633_2550).
5. N-(5'-Phospho-D-1'-ribulosylformimino)-5-amino-1-(5''-phospho-D-ribosyl)-4-imidazolecarboxamide <=> D-erythro-1-(Imidazol-4-yl)glycerol 3-phosphate. N-(5'-Phospho-D-1'-ribulosylformimino)-5-amino-1-(5''-phospho-D-ribosyl)-4-imidazolecarboxamide + L-Glutamine <=> D-erythro-1-(Imidazol-4-yl)glycerol 3-phosphate + 1-(5'-Phosphoribosyl)-5-amino-4-imidazolecarboxamide + L-Glutamate (R04558, EC 4.3.2.10). Catalysed by imidazole glycerol-phosphate synthase subunit HisF: MP3633_3273; imidazole glycerol-phosphate synthase subunit HisH: MP3633_3272.
6. D-erythro-1-(Imidazol-4-yl)glycerol 3-phosphate <=> 3-(Imidazol-4-yl)-2-oxopropyl phosphate. D-erythro-1-(Imidazol-4-yl)glycerol 3-phosphate <=> 3-(Imidazol-4-yl)-2-oxopropyl phosphate + H2O (R03457, EC 4.2.1.19). Catalysed by imidazoleglycerol-phosphate dehydratase: MP3633_3271.
7. 3-(Imidazol-4-yl)-2-oxopropyl phosphate <=> L-Histidinol phosphate. L-Histidinol phosphate + 2-Oxoglutarate <=> 3-(Imidazol-4-yl)-2-oxopropyl phosphate + L-Glutamate (R03243, EC 2.6.1.9). Catalysed by histidinol-phosphate aminotransferase: MP3633_2880.
8. L-Histidinol phosphate <=> L-Histidinol. Reaction R03013. No gene is listed for this step.
9. L-Histidinol <=> L-Histidinal. L-Histidinol + NAD+ <=> L-Histidinal + NADH + H+ (R03012, EC 1.1.1.23). Catalysed by histidinol dehydrogenase: MP3633_1755.
10. L-Histidinal <=> L-Histidine. L-Histidinal + H2O + NAD+ <=> L-Histidine + NADH + H+ (R01163, EC 1.1.1.23). Catalysed by histidinol dehydrogenase: MP3633_1755.

Siroheme biosynthesis, glutamyl-tRNA => siroheme (module M00846, complete in this genome):
1. L-Glutamyl-tRNA(Glu) <=> (S)-4-Amino-5-oxopentanoate. Reaction R04109 (hemA), as in step 2 of module M00121.
2. (S)-4-Amino-5-oxopentanoate <=> 5-Aminolevulinate. Reaction R02272 (hemL), as in step 3 of module M00121.
3. 5-Aminolevulinate <=> Porphobilinogen. Reaction R00036 (MP3633_0398), as in step 4 of module M00121.
4. Porphobilinogen <=> Hydroxymethylbilane. Reaction R00084 (hemC), as in step 5 of module M00121.
5. Hydroxymethylbilane <=> Uroporphyrinogen III. Reaction R03165 (hemD), as in step 6 of module M00121.
6. Uroporphyrinogen III <=> Precorrin 2. 2 S-Adenosyl-L-methionine + Uroporphyrinogen III <=> 2 S-Adenosyl-L-homocysteine + Precorrin 2 (R03194, EC 2.1.1.107). Catalysed by uroporphyrin-III C-methyltransferase / precorrin-2 dehydrogenase / sirohydrochlorin ferrochelatase: cobA (MP3633_1012); uroporphyrin-III C-methyltransferase: MP3633_2959.
7. Precorrin 2 <=> Sirohydrochlorin. Precorrin 2 + NAD+ <=> Sirohydrochlorin + NADH + H+ (R03947, EC 1.3.1.76). Catalysed by uroporphyrin-III C-methyltransferase / precorrin-2 dehydrogenase / sirohydrochlorin ferrochelatase: cobA.
8. Sirohydrochlorin <=> Siroheme. Siroheme + 2 H+ <=> Fe2+ + Sirohydrochlorin (R02864, EC 4.99.1.4). Catalysed by uroporphyrin-III C-methyltransferase / precorrin-2 dehydrogenase / sirohydrochlorin ferrochelatase: cobA.

Shikimate pathway, phosphoenolpyruvate + erythrose-4P => chorismate (module M00022, complete in this genome):
1. Phosphoenolpyruvate + D-Erythrose 4-phosphate <=> 2-Dehydro-3-deoxy-D-arabino-heptonate 7-phosphate. Phosphoenolpyruvate + D-Erythrose 4-phosphate + H2O <=> 2-Dehydro-3-deoxy-D-arabino-heptonate 7-phosphate + Orthophosphate (R01826, EC 2.5.1.54). Catalysed by 3-deoxy-7-phosphoheptulonate synthase: MP3633_1578, aroF (MP3633_2100).
2. 2-Dehydro-3-deoxy-D-arabino-heptonate 7-phosphate <=> 3-Dehydroquinate. 2-Dehydro-3-deoxy-D-arabino-heptonate 7-phosphate <=> 3-Dehydroquinate + Orthophosphate (R03083, EC 4.2.3.4). Catalysed by 3-dehydroquinate synthase: aroB (MP3633_3516).
3. 3-Dehydroquinate <=> 3-Dehydroshikimate. 3-Dehydroquinate <=> 3-Dehydroshikimate + H2O (R03084, EC 4.2.1.10). Catalysed by 3-dehydroquinate dehydratase II: MP3633_0463.
4. 3-Dehydroshikimate <=> Shikimate. Shikimate + NADP+ <=> 3-Dehydroshikimate + NADPH + H+ (R02413, EC 1.1.1.25). Catalysed by shikimate dehydrogenase: MP3633_0066.
5. Shikimate <=> Shikimate 3-phosphate. ATP + Shikimate <=> ADP + Shikimate 3-phosphate (R02412, EC 2.7.1.71). Catalysed by shikimate kinase: aroK (MP3633_3517).
6. Shikimate 3-phosphate <=> 5-O-(1-Carboxyvinyl)-3-phosphoshikimate. Phosphoenolpyruvate + Shikimate 3-phosphate <=> Orthophosphate + 5-O-(1-Carboxyvinyl)-3-phosphoshikimate (R03460, EC 2.5.1.19). Catalysed by 3-phosphoshikimate 1-carboxyvinyltransferase: aroA (MP3633_1776); cyclohexadieny/prephenate dehydrogenase / 3-phosphoshikimate 1-carboxyvinyltransferase: MP3633_1350.
7. 5-O-(1-Carboxyvinyl)-3-phosphoshikimate <=> Chorismate. 5-O-(1-Carboxyvinyl)-3-phosphoshikimate <=> Chorismate + Orthophosphate (R01714, EC 4.2.3.5). Catalysed by chorismate synthase: MP3633_2024.

Tryptophan biosynthesis, chorismate => tryptophan (module M00023, complete in this genome):
1. Chorismate <=> Anthranilate. Chorismate + Ammonia <=> Anthranilate + Pyruvate + H2O (R00985, EC 4.1.3.27). Catalysed by anthranilate synthase component I: MP3633_3372; anthranilate synthase component II: MP3633_0742, MP3633_3371. Alternatively: Chorismate + L-Glutamine <=> Anthranilate + Pyruvate + L-Glutamate (R00986, EC 4.1.3.27). Catalysed by anthranilate synthase component I: MP3633_3372; anthranilate synthase component II: MP3633_0742, MP3633_3371.
2. Anthranilate <=> N-(5-Phospho-D-ribosyl)anthranilate. N-(5-Phospho-D-ribosyl)anthranilate + Diphosphate <=> Anthranilate + 5-Phospho-alpha-D-ribose 1-diphosphate (R01073, EC 2.4.2.18). Catalysed by anthranilate phosphoribosyltransferase: MP3633_0743.
3. N-(5-Phospho-D-ribosyl)anthranilate <=> 1-(2-Carboxyphenylamino)-1-deoxy-D-ribulose 5-phosphate (R03509, EC 5.3.1.24). Catalysed by phosphoribosylanthranilate isomerase: MP3633_1828.
4. 1-(2-Carboxyphenylamino)-1-deoxy-D-ribulose 5-phosphate <=> Indoleglycerol phosphate. 1-(2-Carboxyphenylamino)-1-deoxy-D-ribulose 5-phosphate <=> Indoleglycerol phosphate + CO2 + H2O (R03508, EC 4.1.1.48). Catalysed by indole-3-glycerol phosphate synthase: trpC (MP3633_0744).
5. Indoleglycerol phosphate <=> L-Tryptophan. L-Serine + Indoleglycerol phosphate <=> L-Tryptophan + D-Glyceraldehyde 3-phosphate + H2O (R02722, EC 4.2.1.20). Catalysed by tryptophan synthase alpha chain: trpA1 (MP3633_1830), trpA2 (MP3633_2407); tryptophan synthase beta chain: trpB1 (MP3633_1829), trpB2 (MP3633_2406).

Threonine biosynthesis, aspartate => homoserine => threonine (module M00018, complete in this genome):
1. L-Aspartate <=> 4-Phospho-L-aspartate. ATP + L-Aspartate <=> ADP + 4-Phospho-L-aspartate (R00480, EC 2.7.2.4). Catalysed by aspartate kinase: MP3633_2841, MP3633_2994.
2. 4-Phospho-L-aspartate <=> L-Aspartate 4-semialdehyde. L-Aspartate 4-semialdehyde + Orthophosphate + NADP+ <=> 4-Phospho-L-aspartate + NADPH + H+ (R02291, EC 1.2.1.11). Catalysed by aspartate-semialdehyde dehydrogenase: asd (MP3633_1871).
3. L-Aspartate 4-semialdehyde <=> L-Homoserine. L-Homoserine + NAD+ <=> L-Aspartate 4-semialdehyde + NADH + H+ (R01773, EC 1.1.1.3). Catalysed by homoserine dehydrogenase: MP3633_3030. Alternatively: L-Homoserine + NADP+ <=> L-Aspartate 4-semialdehyde + NADPH + H+ (R01775, EC 1.1.1.3). Catalysed by homoserine dehydrogenase: MP3633_3030.
4. L-Homoserine <=> O-Phospho-L-homoserine. ATP + L-Homoserine <=> ADP + O-Phospho-L-homoserine (R01771, EC 2.7.1.39). Catalysed by homoserine kinase type II: MP3633_0205.
5. O-Phospho-L-homoserine <=> L-Threonine. O-Phospho-L-homoserine + H2O <=> L-Threonine + Orthophosphate (R01466, EC 4.2.3.1). Catalysed by threonine synthase: MP3633_3029.

Pantothenate biosynthesis, valine/L-aspartate => pantothenate (module M00119, complete in this genome):
1. L-Valine <=> 3-Methyl-2-oxobutanoic acid. Reaction R01214 (MP3633_2488), as in step 5 of module M00019.
2. 3-Methyl-2-oxobutanoic acid <=> 2-Dehydropantoate. 5,10-Methylenetetrahydrofolate + 3-Methyl-2-oxobutanoic acid + H2O <=> Tetrahydrofolate + 2-Dehydropantoate (R01226, EC 2.1.2.11). Catalysed by 3-methyl-2-oxobutanoate hydroxymethyltransferase: panB (MP3633_0379).
3. 2-Dehydropantoate <=> (R)-Pantoate. (R)-Pantoate + NADP+ <=> 2-Dehydropantoate + NADPH + H+ (R02472, EC 1.1.1.169). Catalysed by 2-dehydropantoate 2-reductase: MP3633_1690, panE1 (MP3633_2163), panE2 (MP3633_3041).
4. New starting compound: L-Aspartate <=> beta-Alanine. L-Aspartate <=> beta-Alanine + CO2 (R00489, EC 4.1.1.11). Catalysed by aspartate 1-decarboxylase: panD (MP3633_2783).
5. (R)-Pantoate + beta-Alanine <=> Pantothenate. ATP + (R)-Pantoate + beta-Alanine <=> AMP + Diphosphate + Pantothenate (R02473, EC 6.3.2.1). Catalysed by pantoate--beta-alanine ligase: MP3633_0378.

Leucine biosynthesis, 2-oxoisovalerate => 2-oxoisocaproate (module M00432, complete in this genome):
1. 3-Methyl-2-oxobutanoic acid + Acetyl-CoA <=> alpha-Isopropylmalate. alpha-Isopropylmalate + CoA <=> Acetyl-CoA + 3-Methyl-2-oxobutanoic acid + H2O (R01213, EC 2.3.3.13). Catalysed by 2-isopropylmalate synthase: leuA (MP3633_2169).
2. alpha-Isopropylmalate <=> (2R,3S)-3-Isopropylmalate. alpha-Isopropylmalate <=> 2-Isopropylmaleate + H2O (R03968, EC 4.2.1.33). Catalysed by 3-isopropylmalate/(R)-2-methylmalate dehydratase large subunit: leuC (MP3633_1868); 3-isopropylmalate/(R)-2-methylmalate dehydratase small subunit: leuD (MP3633_1869). Then: (2R,3S)-3-Isopropylmalate <=> 2-Isopropylmaleate + H2O (R04001, EC 4.2.1.33). Catalysed by 3-isopropylmalate/(R)-2-methylmalate dehydratase large subunit: leuC; 3-isopropylmalate/(R)-2-methylmalate dehydratase small subunit: leuD.
3. (2R,3S)-3-Isopropylmalate => 4-Methyl-2-oxopentanoate. (2R,3S)-3-Isopropylmalate + NAD+ <=> (2S)-2-Isopropyl-3-oxosuccinate + NADH + H+ (R04426, EC 1.1.1.85). Catalysed by 3-isopropylmalate dehydrogenase: leuB (MP3633_1870). Then: 4-Methyl-2-oxopentanoate + CO2 <=> (2S)-2-Isopropyl-3-oxosuccinate (R01652). Non-enzymatic.

Cysteine biosynthesis, serine => cysteine (module M00021, complete in this genome):
1. L-Serine <=> O-Acetyl-L-serine. L-Serine + Acetyl-CoA <=> O-Acetyl-L-serine + CoA (R00586, EC 2.3.1.30). Catalysed by serine O-acetyltransferase: MP3633_0911.
2. O-Acetyl-L-serine + Hydrogen sulfide <=> L-Cysteine. O-Acetyl-L-serine + Hydrogen sulfide <=> L-Cysteine + Acetate (R00897, EC 2.5.1.47). Catalysed by cysteine synthase: MP3633_1720.

Riboflavin biosynthesis, plants and bacteria, GTP => riboflavin/FMN/FAD (module M00125, partly present):
1. GTP <=> 2,5-Diamino-6-(5-phospho-D-ribosylamino)pyrimidin-4(3H)-one. GTP + 4 H2O <=> Formate + 2,5-Diamino-6-(5-phospho-D-ribosylamino)pyrimidin-4(3H)-one + 2 Orthophosphate (R00425, EC 3.5.4.25). Catalysed by GTP cyclohydrolase II: MP3633_2167.
2. 2,5-Diamino-6-(5-phospho-D-ribosylamino)pyrimidin-4(3H)-one <=> 5-Amino-6-(5'-phosphoribosylamino)uracil. 2,5-Diamino-6-(5-phospho-D-ribosylamino)pyrimidin-4(3H)-one + H2O <=> 5-Amino-6-(5'-phosphoribosylamino)uracil + Ammonia (R03459, EC 3.5.4.26). Catalysed by diaminohydroxyphosphoribosylaminopyrimidine deaminase / 5-amino-6-(5-phosphoribosylamino)uracil reductase: ribD (MP3633_3446).
3. 5-Amino-6-(5'-phosphoribosylamino)uracil <=> 5-Amino-6-(5'-phospho-D-ribitylamino)uracil. 5-Amino-6-(5'-phospho-D-ribitylamino)uracil + NADP+ <=> 5-Amino-6-(5'-phosphoribosylamino)uracil + NADPH + H+ (R03458, EC 1.1.1.193). Catalysed by diaminohydroxyphosphoribosylaminopyrimidine deaminase / 5-amino-6-(5-phosphoribosylamino)uracil reductase: ribD.
4. 5-Amino-6-(5'-phospho-D-ribitylamino)uracil <=> 5-Amino-6-(1-D-ribitylamino)uracil. 5-Amino-6-(5'-phospho-D-ribitylamino)uracil + H2O <=> 5-Amino-6-(1-D-ribitylamino)uracil + Orthophosphate (R07280, EC 3.1.3.104). Catalysed by FMN hydrolase / 5-amino-6-(5-phospho-D-ribitylamino)uracil phosphatase: MP3633_2950; 5-amino-6-(5-phospho-D-ribitylamino)uracil phosphatase: MP3633_2313.
5. New starting compound: D-Ribulose 5-phosphate <=> L-3,4-Dihydroxybutan-2-one 4-phosphate. Reaction R07281. No gene is listed for this step.
6. 5-Amino-6-(1-D-ribitylamino)uracil + L-3,4-Dihydroxybutan-2-one 4-phosphate <=> 6,7-Dimethyl-8-(D-ribityl)lumazine. 5-Amino-6-(1-D-ribitylamino)uracil + L-3,4-Dihydroxybutan-2-one 4-phosphate <=> 6,7-Dimethyl-8-(D-ribityl)lumazine + 2 H2O + Orthophosphate (R04457, EC 2.5.1.78). Catalysed by 6,7-dimethyl-8-ribityllumazine synthase: ribE (MP3633_2679).
7. 6,7-Dimethyl-8-(D-ribityl)lumazine <=> Riboflavin. 2 6,7-Dimethyl-8-(D-ribityl)lumazine <=> Riboflavin + 5-Amino-6-(1-D-ribitylamino)uracil (R00066, EC 2.5.1.9). Catalysed by riboflavin synthase: MP3633_2803.
8. Riboflavin <=> FMN. ATP + Riboflavin <=> ADP + FMN (R00549, EC 2.7.1.26). Catalysed by riboflavin kinase / FMN adenylyltransferase: MP3633_3584.
9. FMN <=> FAD. ATP + FMN <=> Diphosphate + FAD (R00161, EC 2.7.7.2). Catalysed by riboflavin kinase / FMN adenylyltransferase: MP3633_3584.

C5 isoprenoid biosynthesis, non-mevalonate pathway (module M00096, partly present):
1. D-Glyceraldehyde 3-phosphate + Pyruvate <=> 1-Deoxy-D-xylulose 5-phosphate. Pyruvate + D-Glyceraldehyde 3-phosphate <=> 1-Deoxy-D-xylulose 5-phosphate + CO2 (R05636, EC 2.2.1.7). Catalysed by 1-deoxy-D-xylulose-5-phosphate synthase: dxs (MP3633_2861).
2. 1-Deoxy-D-xylulose 5-phosphate <=> 2-C-Methyl-D-erythritol 4-phosphate. 2-C-Methyl-D-erythritol 4-phosphate + NADP+ <=> 1-Deoxy-D-xylulose 5-phosphate + NADPH + H+ (R05688, EC 1.1.1.267). Catalysed by 1-deoxy-D-xylulose-5-phosphate reductoisomerase: dxr (MP3633_2766).
3. 2-C-Methyl-D-erythritol 4-phosphate <=> 4-(Cytidine 5'-diphospho)-2-C-methyl-D-erythritol. 2-C-Methyl-D-erythritol 4-phosphate + CTP <=> 4-(Cytidine 5'-diphospho)-2-C-methyl-D-erythritol + Diphosphate (R05633, EC 2.7.7.60). Catalysed by 2-C-methyl-D-erythritol 4-phosphate cytidylyltransferase: ispD (MP3633_2744).
4. 4-(Cytidine 5'-diphospho)-2-C-methyl-D-erythritol <=> 2-Phospho-4-(cytidine 5'-diphospho)-2-C-methyl-D-erythritol. 4-(Cytidine 5'-diphospho)-2-C-methyl-D-erythritol + ATP <=> 2-Phospho-4-(cytidine 5'-diphospho)-2-C-methyl-D-erythritol + ADP (R05634, EC 2.7.1.148). Catalysed by 4-diphosphocytidyl-2-C-methyl-D-erythritol kinase: ispE (MP3633_2970).
5. 2-Phospho-4-(cytidine 5'-diphospho)-2-C-methyl-D-erythritol <=> 2-C-Methyl-D-erythritol 2,4-cyclodiphosphate. 2-Phospho-4-(cytidine 5'-diphospho)-2-C-methyl-D-erythritol <=> 2-C-Methyl-D-erythritol 2,4-cyclodiphosphate + CMP (R05637, EC 4.6.1.12). Catalysed by 2-C-methyl-D-erythritol 2,4-cyclodiphosphate synthase: ispF (MP3633_2743).
6. 2-C-Methyl-D-erythritol 2,4-cyclodiphosphate <=> 1-Hydroxy-2-methyl-2-butenyl 4-diphosphate. 2-C-Methyl-D-erythritol 2,4-cyclodiphosphate + 2 Reduced ferredoxin <=> 1-Hydroxy-2-methyl-2-butenyl 4-diphosphate + H2O + 2 Oxidized ferredoxin (R08689, EC 1.17.7.1). Catalysed by (E)-4-hydroxy-3-methylbut-2-enyl-diphosphate synthase: ispG (MP3633_2692). Alternatively: 1-Hydroxy-2-methyl-2-butenyl 4-diphosphate + H2O + Oxidized flavodoxin <=> 2-C-Methyl-D-erythritol 2,4-cyclodiphosphate + Reduced flavodoxin (R10859, EC 1.17.7.3). Catalysed by (E)-4-hydroxy-3-methylbut-2-enyl-diphosphate synthase: ispG.
7. 1-Hydroxy-2-methyl-2-butenyl 4-diphosphate <=> Isopentenyl diphosphate. 1-Hydroxy-2-methyl-2-butenyl 4-diphosphate + 2 Reduced ferredoxin + 2 H+ <=> Isopentenyl diphosphate + 2 Oxidized ferredoxin + H2O (R05884, EC 1.17.7.4). Catalysed by 4-hydroxy-3-methylbut-2-en-1-yl diphosphate reductase: ispH (MP3633_3580).
8. Isopentenyl diphosphate <=> Dimethylallyl diphosphate. Reaction R01123. No gene is listed for this step.

Photorespiration (module M00532, partly present):
1. D-Ribulose 1,5-bisphosphate <=> 2-Phosphoglycolate + 3-Phospho-D-glycerate. Reaction R03140. No gene is listed for this step.
2. 2-Phosphoglycolate <=> Glycolate. 2-Phosphoglycolate + H2O <=> Glycolate + Orthophosphate (R01334, EC 3.1.3.18). Catalysed by phosphoglycolate phosphatase: gph (MP3633_0739), MP3633_2020.
3. Glycolate + Oxygen <=> Glyoxylate + Hydrogen peroxide. Reaction R00475. No gene is listed for this step.
4. Hydrogen peroxide <=> Oxygen. Reaction R00009. No gene is listed for this step.
5. From the product of step 3: Glyoxylate + L-Glutamate <=> 2-Oxoglutarate + Glycine. Glycine + 2-Oxoglutarate <=> Glyoxylate + L-Glutamate (R00372, EC 2.6.1.44, 2.6.1.-). Catalysed by alanine-glyoxylate transaminase / serine-glyoxylate transaminase / serine-pyruvate transaminase: MP3633_2300; 2-aminoadipate transaminase: MP3633_1338.
  Alternative to step 5: Glyoxylate => Glycine. L-Alanine + Glyoxylate <=> Pyruvate + Glycine (R00369, EC 2.6.1.44, 2.6.1.-). Catalysed by alanine-glyoxylate transaminase / serine-glyoxylate transaminase / serine-pyruvate transaminase: MP3633_2300; 2-aminoadipate transaminase: MP3633_1338.
6. Glycine <=> L-Serine. 5,10-Methylenetetrahydrofolate + Glycine + H2O <=> Tetrahydrofolate + L-Serine (R00945, EC 2.1.2.1). Catalysed by glycine hydroxymethyltransferase: glyA (MP3633_2052).
7. L-Serine + Glyoxylate <=> Hydroxypyruvate + Glycine (R00588, EC 2.6.1.45). Catalysed by alanine-glyoxylate transaminase / serine-glyoxylate transaminase / serine-pyruvate transaminase: MP3633_2300.
8. Hydroxypyruvate <=> D-Glycerate. D-Glycerate + NAD+ <=> Hydroxypyruvate + NADH + H+ (R01388, EC 1.1.1.29, 1.1.1.81). Catalysed by glycerate dehydrogenase: MP3633_1985; glyoxylate/hydroxypyruvate/2-ketogluconate reductase: MP3633_0546; glyoxylate/hydroxypyruvate reductase: serA (MP3633_0967). Alternatively: D-Glycerate + NADP+ <=> Hydroxypyruvate + NADPH + H+ (R01392, EC 1.1.1.79, 1.1.1.81). Catalysed by glyoxylate/hydroxypyruvate/2-ketogluconate reductase: MP3633_0546; glyoxylate/hydroxypyruvate reductase: serA.
9. D-Glycerate <=> 3-Phospho-D-glycerate. ATP + D-Glycerate <=> ADP + 3-Phospho-D-glycerate (R01514, EC 2.7.1.31). Catalysed by D-glycerate 3-kinase: MP3633_3081.
10. From the product of step 7: Glycine <=> Ammonia. Glycine + Tetrahydrofolate + NAD+ <=> 5,10-Methylenetetrahydrofolate + Ammonia + CO2 + NADH + H+ (R01221, EC 1.4.1.27). Catalysed by glycine cleavage system P protein (glycine dehydrogenase): MP3633_2054; dihydrolipoyl dehydrogenase: MP3633_0062, MP3633_1409; glycine cleavage system T protein (aminomethyltransferase): gcvT (MP3633_2051); glycine cleavage system H protein: gcvH (MP3633_2053).

Lysine biosynthesis, DAP aminotransferase pathway, aspartate => lysine (module M00527, partly present):
1. L-Aspartate <=> 4-Phospho-L-aspartate. Reaction R00480 (MP3633_2841, MP3633_2994), as in step 1 of module M00018.
2. 4-Phospho-L-aspartate <=> L-Aspartate 4-semialdehyde. Reaction R02291 (asd), as in step 2 of module M00018.
